Fatty acid biosynthesis in Liquorilactobacillus mali KCTC 3596 = DSM 20444
Subsystem of Lactobacillus mali KCTC 3596 = DSM 20444 (Tjmoutinho/Lactobacillus), a genome-scale metabolic model of Liquorilactobacillus mali KCTC 3596 = DSM 20444. It holds 19 reactions and 6 genes.
The model file names no subsystems; reactions are grouped by the subsystem or pathway that their identifiers have in BiGG, VMH, KEGG or MetaCyc, so a group may be only a fragment of its pathway.

- NADH + 2 H+ + (2E)-Dodecenoyl-[acp] -> NAD + Dodecanoyl-ACP in the cytosol. Dodecanoyl-[acyl-carrier protein]:malonyl-CoA C-acyltransferase(decarboxylating, oxoacyl- and enoyl-reducing) (EC 1.3.1.9, 2.3.1.86), encoded by 1046596_._6_._peg_._111.
- Dodecanoyl-ACP + Malonyl-acyl-carrierprotein- -> CO2 + 3-oxotetradecanoyl-acp + ACP in the cytosol. dodecanoyl-[acyl-carrier-protein]:malonyl-[acyl-carrier-protein] C-acyltransferase (decarboxylating) (EC 2.3.1.179, 2.3.1.180, 2.3.1.41), encoded by (1046596_._6_._peg_._101 or 1046596_._6_._peg_._1879) and 1046596_._6_._peg_._105.
- CoA + H+ + hexadecanoyl-acp <-> Palmitoyl-CoA + ACP in the cytosol. [Acyl-carrier-protein] acetyltransferase, encoded by 1046596_._6_._peg_._103.
- H+ + Malonyl-CoA + ACP <-> CoA + Malonyl-acyl-carrierprotein- in the cytosol. Malonyl-CoA:[acyl-carrier-protein] S-malonyltransferase (EC 2.3.1.39, 2.3.1.85, 2.3.1.86), encoded by 1046596_._6_._peg_._103.
- Butyryl-ACP + Malonyl-acyl-carrierprotein- -> CO2 + 3-Oxohexanoyl-[acp] + ACP in the cytosol. butyryl-[acyl-carrier protein]:malonyl-[acyl-carrier-protein] C-acyltransferase (decarboxylating) (EC 2.3.1.179, 2.3.1.180, 2.3.1.41), encoded by (1046596_._6_._peg_._101 or 1046596_._6_._peg_._1879) and 1046596_._6_._peg_._105.
- Acetyl-CoA + ACP <-> CoA + Acetyl-ACP in the cytosol. acetyl-CoA:[acyl-carrier-protein] S-acetyltransferase (EC 2.3.1.179, 2.3.1.180, 2.3.1.38), encoded by (1046596_._6_._peg_._101 or 1046596_._6_._peg_._1879) and 1046596_._6_._peg_._105.
- Malonyl-acyl-carrierprotein- + Acetyl-ACP -> CO2 + Acetoacetyl-ACP + ACP in the cytosol. Acyl-[acyl-carrier-protein]:malonyl-[acyl-carrier-protein] C-acyltransferase (decarboxylating) (EC 2.3.1.179, 2.3.1.180, 2.3.1.41), encoded by (1046596_._6_._peg_._101 or 1046596_._6_._peg_._1879) and 1046596_._6_._peg_._105.
- H+ + Hexanoyl-ACP + Malonyl-acyl-carrierprotein- -> CO2 + 3-oxooctanoyl-acp + ACP in the cytosol. hexanoyl-[acyl-carrier protein]:malonyl-[acyl-carrier-protein] C-acyltransferase (decarboxylating) (EC 2.3.1.179, 2.3.1.180, 2.3.1.41), encoded by (1046596_._6_._peg_._101 or 1046596_._6_._peg_._1879) and 1046596_._6_._peg_._105.
- Decanoyl-ACP + Malonyl-acyl-carrierprotein- -> CO2 + 3-oxododecanoyl-acp + ACP in the cytosol. Decanoyl-[acyl-carrier protein]:malonyl-[acyl-carrier-protein] C-acyltransferase (decarboxylating) (EC 2.3.1.179, 2.3.1.180, 2.3.1.41), encoded by (1046596_._6_._peg_._101 or 1046596_._6_._peg_._1879) and 1046596_._6_._peg_._105.
- Myristoyl-ACP + Malonyl-acyl-carrierprotein- -> CO2 + 3-oxohexadecanoyl-acp + ACP in the cytosol. Tetradecanoyl-[acyl-carrier protein]:malonyl-[acyl-carrier-protein] C-acyltransferase (decarboxylating) (EC 2.3.1.179, 2.3.1.180, 2.3.1.41), encoded by (1046596_._6_._peg_._101 or 1046596_._6_._peg_._1879) and 1046596_._6_._peg_._105.
- Octanoyl-ACP + Malonyl-acyl-carrierprotein- -> CO2 + 3-oxodecanoyl-acp + ACP in the cytosol. Octanoyl-[acyl-carrier protein]:malonyl-[acyl-carrier-protein] C-acyltransferase (decarboxylating) (EC 2.3.1.179, 2.3.1.180, 2.3.1.41), encoded by (1046596_._6_._peg_._101 or 1046596_._6_._peg_._1879) and 1046596_._6_._peg_._105.
- NADH + 2 H+ + (2E)-Decenoyl-[acp] -> NAD + Decanoyl-ACP in the cytosol. Decanoyl-[acyl-carrier protein]:malonyl-CoA C-acyltransferase(decarboxylating, oxoacyl- and enoyl-reducing) (EC 1.3.1.9, 2.3.1.86), encoded by 1046596_._6_._peg_._111.
- NADH + 2 H+ + But-2-enoyl-[acyl-carrier protein] -> NAD + Butyryl-ACP in the cytosol. Butyryl-[acyl-carrier protein]:malonyl-CoA C-acyltransferase(decarboxylating, oxoacyl- and enoyl-reducing) (EC 1.3.1.9, 2.3.1.86), encoded by 1046596_._6_._peg_._111.
- NADH + H+ + (2E)-Octadecenoyl-[acp] <-> NAD + Stearoyl-[acyl-carrier protein] in the cytosol. rxn07579 (EC 1.3.1.-, 1.3.1.9), encoded by 1046596_._6_._peg_._111.
- NADH + H+ + (2E)-Octenoyl-[acp] -> NAD + Octanoyl-ACP in the cytosol. Octanoyl-[acyl-carrier protein]:malonyl-CoA C-acyltransferase(decarboxylating, oxoacyl- and enoyl-reducing) (EC 1.3.1.9, 2.3.1.86), encoded by 1046596_._6_._peg_._111.
- ATP + CoA + Palmitate -> PPi + AMP + H+ + Palmitoyl-CoA in the cytosol. Palmitate:CoA ligase (AMP-forming) (EC 6.2.1.3), encoded by 1046596_._6_._peg_._1561.
- NADH + H+ + (2E)-Hexadecenoyl-[acp] -> NAD + hexadecanoyl-acp in the cytosol. Hexadecanoyl-[acyl-carrier protein]:malonyl-CoA C-acyltransferase(decarboxylating, oxoacyl- and enoyl-reducing) (EC 1.3.1.9, 2.3.1.86), encoded by 1046596_._6_._peg_._111.
- NADH + 2 H+ + (2E)-Tetradecenoyl-[acp] -> NAD + Myristoyl-ACP in the cytosol. Tetradecanoyl-[acyl-carrier protein]:malonyl-CoA C-acyltransferase(decarboxylating, oxoacyl- and enoyl-reducing) (EC 1.3.1.9, 2.3.1.86), encoded by 1046596_._6_._peg_._111.
- NADH + H+ + (2E)-Hexenoyl-[acp] -> NAD + Hexanoyl-ACP in the cytosol. Hexanoyl-[acyl-carrier protein]:malonyl-CoA C-acyltransferase(decarboxylating, oxoacyl- and enoyl-reducing) (EC 1.3.1.9, 2.3.1.86), encoded by 1046596_._6_._peg_._111.

Genes: 1046596_._6_._peg_._101, 1046596_._6_._peg_._1879, 1046596_._6_._peg_._105, 1046596_._6_._peg_._111, 1046596_._6_._peg_._103, 1046596_._6_._peg_._1561